# Nitrogen metabolism - Bartonella quintana Toulouse
KEGG pathway bqu00910
Organism: Bartonella quintana Toulouse (Prokaryotes > Bacteria > Alphaproteobacteria > Bartonella)
The steps and any description are KEGG's general ones. This genome's genes are matched to them by orthology.
Class: Metabolism > Energy metabolism

[Reactions]
  Ammonia => L-Glutamine. ATP + L-Glutamate + Ammonia <=> ADP + Orthophosphate + L-Glutamine (R00253, EC 6.3.1.2). Catalysed by glutamine synthetase: glnA2 (BQ07890), glnA1 (BQ02910).
  L-Glutamate <=> Ammonia. L-Glutamate + NAD+ + H2O <=> 2-Oxoglutarate + Ammonia + NADH + H+ (R00243, EC 1.4.1.2). Catalysed by glutamate dehydrogenase: BQ12960.
